Reactions with no subsystem in Escherichia coli str. K-12 substr. MG1655 (part 22 of 92)
Subsystem of iML1515_TRBA (SchubertP/DeleteriousGenes), a genome-scale metabolic model of Escherichia coli str. K-12 substr. MG1655. It holds 7191 reactions and 153 genes.

reaction | equation | compartment | EC | gene rule | PMID
transformed Gibbs energy of reaction for PYK2 | ∆rG' for R_PYK2 ⇌ ∆rG' forward coupling for R_PYK2 | cytosol | - | - | -
forward use variable for PYK3 | 1000 flux forward coupling for R_PYK3 → 1000 ∆rG' forward coupling for R_PYK3 | cytosol | - | - | -
transformed Gibbs energy of reaction for PYK3 | ∆rG' for R_PYK3 ⇌ ∆rG' forward coupling for R_PYK3 | cytosol | - | - | -
forward use variable for APH181 | 1000 flux forward coupling for R_APH181 → 1000 ∆rG' forward coupling for R_APH181 | cytosol | - | - | -
transformed Gibbs energy of reaction for APH181 | ∆rG' for R_APH181 ⇌ ∆rG' forward coupling for R_APH181 | cytosol | - | - | -
forward use variable for DHPTDNR | 1000 flux forward coupling for R_DHPTDNR → 1000 ∆rG' forward coupling for R_DHPTDNR | cytosol | - | - | -
transformed Gibbs energy of reaction for DHPTDNR | ∆rG' for R_DHPTDNR ⇌ ∆rG' forward coupling for R_DHPTDNR | cytosol | - | - | -
forward use variable for DHPTDNRN | 1000 flux forward coupling for R_DHPTDNRN → 1000 ∆rG' forward coupling for R_DHPTDNRN | cytosol | - | - | -
transformed Gibbs energy of reaction for DHPTDNRN | ∆rG' for R_DHPTDNRN ⇌ ∆rG' forward coupling for R_DHPTDNRN | cytosol | - | - | -
forward use variable for GTHPi | 1000 flux forward coupling for R_GTHPi → 1000 ∆rG' forward coupling for R_GTHPi | cytosol | - | - | -
transformed Gibbs energy of reaction for GTHPi | ∆rG' for R_GTHPi ⇌ ∆rG' forward coupling for R_GTHPi | cytosol | - | - | -
forward use variable for SEPHCHCS | 1000 flux forward coupling for R_SEPHCHCS → 1000 ∆rG' forward coupling for R_SEPHCHCS | cytosol | - | - | -
transformed Gibbs energy of reaction for SEPHCHCS | ∆rG' for R_SEPHCHCS ⇌ ∆rG' forward coupling for R_SEPHCHCS | cytosol | - | - | -
forward use variable for DHNCOAS | 1000 flux forward coupling for R_DHNCOAS → 1000 ∆rG' forward coupling for R_DHNCOAS | cytosol | - | - | -
transformed Gibbs energy of reaction for DHNCOAS | ∆rG' for R_DHNCOAS ⇌ ∆rG' forward coupling for R_DHNCOAS | cytosol | - | - | -
reverse use variable for PCNO | 1000 flux reverse coupling for R_PCNO → 1000 ∆rG' reverse coupling for R_PCNO + simultaneous use for R_PCNO | cytosol | - | - | -
transformed Gibbs energy of reaction for PCNO | ∆rG' for R_PCNO + ∆rG' reverse coupling for R_PCNO ⇌ ∆rG' forward coupling for R_PCNO | cytosol | - | - | -
forward use variable for PCNO | 1000 flux forward coupling for R_PCNO → 1000 ∆rG' forward coupling for R_PCNO + simultaneous use for R_PCNO | cytosol | - | - | -
forward use variable for PYK6 | 1000 flux forward coupling for R_PYK6 → 1000 ∆rG' forward coupling for R_PYK6 | cytosol | - | - | -
transformed Gibbs energy of reaction for PYK6 | ∆rG' for R_PYK6 ⇌ ∆rG' forward coupling for R_PYK6 | cytosol | - | - | -
forward use variable for DHNCOAT | 1000 flux forward coupling for R_DHNCOAT → 1000 ∆rG' forward coupling for R_DHNCOAT | cytosol | - | - | -
transformed Gibbs energy of reaction for DHNCOAT | ∆rG' for R_DHNCOAT ⇌ ∆rG' forward coupling for R_DHNCOAT | cytosol | - | - | -
forward use variable for FADt | 1000 flux forward coupling for R_FADt → 1000 ∆rG' forward coupling for R_FADt | cytosol | - | - | -
transformed Gibbs energy of reaction for FADt | ∆rG' for R_FADt ⇌ ∆rG' forward coupling for R_FADt | cytosol | - | - | -
forward use variable for 5DGLCNR | 1000 flux forward coupling for R_5DGLCNR → 1000 ∆rG' forward coupling for R_5DGLCNR | cytosol | - | - | -
transformed Gibbs energy of reaction for 5DGLCNR | ∆rG' for R_5DGLCNR ⇌ ∆rG' forward coupling for R_5DGLCNR | cytosol | - | - | -
forward use variable for PIt2rpp | 1000 flux forward coupling for R_PIt2rpp → 1000 ∆rG' forward coupling for R_PIt2rpp | cytosol | - | - | -
transformed Gibbs energy of reaction for PIt2rpp | ∆rG' for R_PIt2rpp ⇌ ∆rG' forward coupling for R_PIt2rpp | cytosol | - | - | -
reverse use variable for FADtex | 1000 flux reverse coupling for R_FADtex → 1000 ∆rG' reverse coupling for R_FADtex + simultaneous use for R_FADtex | cytosol | - | - | -
transformed Gibbs energy of reaction for FADtex | ∆rG' for R_FADtex + ∆rG' reverse coupling for R_FADtex ⇌ ∆rG' forward coupling for R_FADtex | cytosol | - | - | -
forward use variable for FADtex | 1000 flux forward coupling for R_FADtex → 1000 ∆rG' forward coupling for R_FADtex + simultaneous use for R_FADtex | cytosol | - | - | -
forward use variable for AI2abcpp | 1000 flux forward coupling for R_AI2abcpp → 1000 ∆rG' forward coupling for R_AI2abcpp | cytosol | - | - | -
transformed Gibbs energy of reaction for AI2abcpp | ∆rG' for R_AI2abcpp ⇌ ∆rG' forward coupling for R_AI2abcpp | cytosol | - | - | -
forward use variable for 4HBZt3pp | 1000 flux forward coupling for R_4HBZt3pp → 1000 ∆rG' forward coupling for R_4HBZt3pp | cytosol | - | - | -
transformed Gibbs energy of reaction for 4HBZt3pp | ∆rG' for R_4HBZt3pp ⇌ ∆rG' forward coupling for R_4HBZt3pp | cytosol | - | - | -
reverse use variable for LKDRA | 1000 flux reverse coupling for R_LKDRA → 1000 ∆rG' reverse coupling for R_LKDRA + simultaneous use for R_LKDRA | cytosol | - | - | -
transformed Gibbs energy of reaction for LKDRA | ∆rG' for R_LKDRA + ∆rG' reverse coupling for R_LKDRA ⇌ ∆rG' forward coupling for R_LKDRA | cytosol | - | - | -
forward use variable for LKDRA | 1000 flux forward coupling for R_LKDRA → 1000 ∆rG' forward coupling for R_LKDRA + simultaneous use for R_LKDRA | cytosol | - | - | -
forward use variable for LEUt2rpp | 1000 flux forward coupling for R_LEUt2rpp → 1000 ∆rG' forward coupling for R_LEUt2rpp | cytosol | - | - | -
transformed Gibbs energy of reaction for LEUt2rpp | ∆rG' for R_LEUt2rpp ⇌ ∆rG' forward coupling for R_LEUt2rpp | cytosol | - | - | -
forward use variable for LCTStpp | 1000 flux forward coupling for R_LCTStpp → 1000 ∆rG' forward coupling for R_LCTStpp | cytosol | - | - | -
transformed Gibbs energy of reaction for LCTStpp | ∆rG' for R_LCTStpp ⇌ ∆rG' forward coupling for R_LCTStpp | cytosol | - | - | -
forward use variable for ILEt3pp | 1000 flux forward coupling for R_ILEt3pp → 1000 ∆rG' forward coupling for R_ILEt3pp | cytosol | - | - | -
transformed Gibbs energy of reaction for ILEt3pp | ∆rG' for R_ILEt3pp ⇌ ∆rG' forward coupling for R_ILEt3pp | cytosol | - | - | -
reverse use variable for METNA | 1000 flux reverse coupling for R_METNA → 1000 ∆rG' reverse coupling for R_METNA + simultaneous use for R_METNA | cytosol | - | - | -
transformed Gibbs energy of reaction for METNA | ∆rG' for R_METNA + ∆rG' reverse coupling for R_METNA ⇌ ∆rG' forward coupling for R_METNA | cytosol | - | - | -
forward use variable for METNA | 1000 flux forward coupling for R_METNA → 1000 ∆rG' forward coupling for R_METNA + simultaneous use for R_METNA | cytosol | - | - | -
forward use variable for METt3pp | 1000 flux forward coupling for R_METt3pp → 1000 ∆rG' forward coupling for R_METt3pp | cytosol | - | - | -
transformed Gibbs energy of reaction for METt3pp | ∆rG' for R_METt3pp ⇌ ∆rG' forward coupling for R_METt3pp | cytosol | - | - | -
forward use variable for GSNt3pp | 1000 flux forward coupling for R_GSNt3pp → 1000 ∆rG' forward coupling for R_GSNt3pp | cytosol | - | - | -
transformed Gibbs energy of reaction for GSNt3pp | ∆rG' for R_GSNt3pp ⇌ ∆rG' forward coupling for R_GSNt3pp | cytosol | - | - | -
reverse use variable for 5DKGR | 1000 flux reverse coupling for R_5DKGR → 1000 ∆rG' reverse coupling for R_5DKGR + simultaneous use for R_5DKGR | cytosol | - | - | -
transformed Gibbs energy of reaction for 5DKGR | ∆rG' for R_5DKGR + ∆rG' reverse coupling for R_5DKGR ⇌ ∆rG' forward coupling for R_5DKGR | cytosol | - | - | -
forward use variable for 5DKGR | 1000 flux forward coupling for R_5DKGR → 1000 ∆rG' forward coupling for R_5DKGR + simultaneous use for R_5DKGR | cytosol | - | - | -
reverse use variable for 2DGLCtex | 1000 flux reverse coupling for R_2DGLCtex → 1000 ∆rG' reverse coupling for R_2DGLCtex + simultaneous use for R_2DGLCtex | cytosol | - | - | -
transformed Gibbs energy of reaction for 2DGLCtex | ∆rG' for R_2DGLCtex + ∆rG' reverse coupling for R_2DGLCtex ⇌ ∆rG' forward coupling for R_2DGLCtex | cytosol | - | - | -
forward use variable for 2DGLCtex | 1000 flux forward coupling for R_2DGLCtex → 1000 ∆rG' forward coupling for R_2DGLCtex + simultaneous use for R_2DGLCtex | cytosol | - | - | -
forward use variable for E4PP | 1000 flux forward coupling for R_E4PP → 1000 ∆rG' forward coupling for R_E4PP | cytosol | - | - | -
transformed Gibbs energy of reaction for E4PP | ∆rG' for R_E4PP ⇌ ∆rG' forward coupling for R_E4PP | cytosol | - | - | -
forward use variable for PItpp | 1000 flux forward coupling for R_PItpp → 1000 ∆rG' forward coupling for R_PItpp | cytosol | - | - | -
transformed Gibbs energy of reaction for PItpp | ∆rG' for R_PItpp ⇌ ∆rG' forward coupling for R_PItpp | cytosol | - | - | -
forward use variable for RU5PP | 1000 flux forward coupling for R_RU5PP → 1000 ∆rG' forward coupling for R_RU5PP | cytosol | - | - | -
transformed Gibbs energy of reaction for RU5PP | ∆rG' for R_RU5PP ⇌ ∆rG' forward coupling for R_RU5PP | cytosol | - | - | -
forward use variable for LEUt3pp | 1000 flux forward coupling for R_LEUt3pp → 1000 ∆rG' forward coupling for R_LEUt3pp | cytosol | - | - | -
transformed Gibbs energy of reaction for LEUt3pp | ∆rG' for R_LEUt3pp ⇌ ∆rG' forward coupling for R_LEUt3pp | cytosol | - | - | -
forward use variable for INSt3pp | 1000 flux forward coupling for R_INSt3pp → 1000 ∆rG' forward coupling for R_INSt3pp | cytosol | - | - | -
transformed Gibbs energy of reaction for INSt3pp | ∆rG' for R_INSt3pp ⇌ ∆rG' forward coupling for R_INSt3pp | cytosol | - | - | -
forward use variable for INDOLEt2rpp | 1000 flux forward coupling for R_INDOLEt2rpp → 1000 ∆rG' forward coupling for R_INDOLEt2rpp | cytosol | - | - | -
transformed Gibbs energy of reaction for INDOLEt2rpp | ∆rG' for R_INDOLEt2rpp ⇌ ∆rG' forward coupling for R_INDOLEt2rpp | cytosol | - | - | -
forward use variable for ILEt2rpp | 1000 flux forward coupling for R_ILEt2rpp → 1000 ∆rG' forward coupling for R_ILEt2rpp | cytosol | - | - | -
transformed Gibbs energy of reaction for ILEt2rpp | ∆rG' for R_ILEt2rpp ⇌ ∆rG' forward coupling for R_ILEt2rpp | cytosol | - | - | -
reverse use variable for GLYtpp | 1000 flux reverse coupling for R_GLYtpp → 1000 ∆rG' reverse coupling for R_GLYtpp + simultaneous use for R_GLYtpp | cytosol | - | - | -
transformed Gibbs energy of reaction for GLYtpp | ∆rG' for R_GLYtpp + ∆rG' reverse coupling for R_GLYtpp ⇌ ∆rG' forward coupling for R_GLYtpp | cytosol | - | - | -
forward use variable for GLYtpp | 1000 flux forward coupling for R_GLYtpp → 1000 ∆rG' forward coupling for R_GLYtpp + simultaneous use for R_GLYtpp | cytosol | - | - | -
forward use variable for MOX | 1000 flux forward coupling for R_MOX → 1000 ∆rG' forward coupling for R_MOX | cytosol | - | - | -
transformed Gibbs energy of reaction for MOX | ∆rG' for R_MOX ⇌ ∆rG' forward coupling for R_MOX | cytosol | - | - | -
reverse use variable for URATEtex | 1000 flux reverse coupling for R_URATEtex → 1000 ∆rG' reverse coupling for R_URATEtex + simultaneous use for R_URATEtex | cytosol | - | - | -
transformed Gibbs energy of reaction for URATEtex | ∆rG' for R_URATEtex + ∆rG' reverse coupling for R_URATEtex ⇌ ∆rG' forward coupling for R_URATEtex | cytosol | - | - | -
forward use variable for URATEtex | 1000 flux forward coupling for R_URATEtex → 1000 ∆rG' forward coupling for R_URATEtex + simultaneous use for R_URATEtex | cytosol | - | - | -
reverse use variable for ARHGDx | 1000 flux reverse coupling for R_ARHGDx → 1000 ∆rG' reverse coupling for R_ARHGDx + simultaneous use for R_ARHGDx | cytosol | - | - | -
transformed Gibbs energy of reaction for ARHGDx | ∆rG' for R_ARHGDx + ∆rG' reverse coupling for R_ARHGDx ⇌ ∆rG' forward coupling for R_ARHGDx | cytosol | - | - | -
forward use variable for ARHGDx | 1000 flux forward coupling for R_ARHGDx → 1000 ∆rG' forward coupling for R_ARHGDx + simultaneous use for R_ARHGDx | cytosol | - | - | -
forward use variable for PSURItpp | 1000 flux forward coupling for R_PSURItpp → 1000 ∆rG' forward coupling for R_PSURItpp | cytosol | - | - | -
transformed Gibbs energy of reaction for PSURItpp | ∆rG' for R_PSURItpp ⇌ ∆rG' forward coupling for R_PSURItpp | cytosol | - | - | -
forward use variable for CYSTA | 1000 flux forward coupling for R_CYSTA → 1000 ∆rG' forward coupling for R_CYSTA | cytosol | - | - | -
transformed Gibbs energy of reaction for CYSTA | ∆rG' for R_CYSTA ⇌ ∆rG' forward coupling for R_CYSTA | cytosol | - | - | -
forward use variable for CH4t2pp | 1000 flux forward coupling for R_CH4t2pp → 1000 ∆rG' forward coupling for R_CH4t2pp | cytosol | - | - | -
reverse use variable for 4HTHRA | 1000 flux reverse coupling for R_4HTHRA → 1000 ∆rG' reverse coupling for R_4HTHRA + simultaneous use for R_4HTHRA | cytosol | - | - | -
transformed Gibbs energy of reaction for 4HTHRA | ∆rG' for R_4HTHRA + ∆rG' reverse coupling for R_4HTHRA ⇌ ∆rG' forward coupling for R_4HTHRA | cytosol | - | - | -
forward use variable for 4HTHRA | 1000 flux forward coupling for R_4HTHRA → 1000 ∆rG' forward coupling for R_4HTHRA + simultaneous use for R_4HTHRA | cytosol | - | - | -
forward use variable for TYRL | 1000 flux forward coupling for R_TYRL → 1000 ∆rG' forward coupling for R_TYRL | cytosol | - | - | -
transformed Gibbs energy of reaction for TYRL | ∆rG' for R_TYRL ⇌ ∆rG' forward coupling for R_TYRL | cytosol | - | - | -
reverse use variable for INOSTO | 1000 flux reverse coupling for R_INOSTO → 1000 ∆rG' reverse coupling for R_INOSTO + simultaneous use for R_INOSTO | cytosol | - | - | -
transformed Gibbs energy of reaction for INOSTO | ∆rG' for R_INOSTO + ∆rG' reverse coupling for R_INOSTO ⇌ ∆rG' forward coupling for R_INOSTO | cytosol | - | - | -
forward use variable for INOSTO | 1000 flux forward coupling for R_INOSTO → 1000 ∆rG' forward coupling for R_INOSTO + simultaneous use for R_INOSTO | cytosol | - | - | -
forward use variable for HPYRP | 1000 flux forward coupling for R_HPYRP → 1000 ∆rG' forward coupling for R_HPYRP | cytosol | - | - | -
transformed Gibbs energy of reaction for HPYRP | ∆rG' for R_HPYRP ⇌ ∆rG' forward coupling for R_HPYRP | cytosol | - | - | -
forward use variable for FMNt | 1000 flux forward coupling for R_FMNt → 1000 ∆rG' forward coupling for R_FMNt | cytosol | - | - | -
transformed Gibbs energy of reaction for FMNt | ∆rG' for R_FMNt ⇌ ∆rG' forward coupling for R_FMNt | cytosol | - | - | -
reverse use variable for AI2tex | 1000 flux reverse coupling for R_AI2tex → 1000 ∆rG' reverse coupling for R_AI2tex + simultaneous use for R_AI2tex | cytosol | - | - | -
transformed Gibbs energy of reaction for AI2tex | ∆rG' for R_AI2tex + ∆rG' reverse coupling for R_AI2tex ⇌ ∆rG' forward coupling for R_AI2tex | cytosol | - | - | -
forward use variable for AI2tex | 1000 flux forward coupling for R_AI2tex → 1000 ∆rG' forward coupling for R_AI2tex + simultaneous use for R_AI2tex | cytosol | - | - | -
forward use variable for APG3PAT120 | 1000 flux forward coupling for R_APG3PAT120 → 1000 ∆rG' forward coupling for R_APG3PAT120 | cytosol | - | - | -
transformed Gibbs energy of reaction for APG3PAT120 | ∆rG' for R_APG3PAT120 ⇌ ∆rG' forward coupling for R_APG3PAT120 | cytosol | - | - | -
reverse use variable for CYSItex | 1000 flux reverse coupling for R_CYSItex → 1000 ∆rG' reverse coupling for R_CYSItex + simultaneous use for R_CYSItex | cytosol | - | - | -
transformed Gibbs energy of reaction for CYSItex | ∆rG' for R_CYSItex + ∆rG' reverse coupling for R_CYSItex ⇌ ∆rG' forward coupling for R_CYSItex | cytosol | - | - | -
forward use variable for CYSItex | 1000 flux forward coupling for R_CYSItex → 1000 ∆rG' forward coupling for R_CYSItex + simultaneous use for R_CYSItex | cytosol | - | - | -
forward use variable for SERtpp | 1000 flux forward coupling for R_SERtpp → 1000 ∆rG' forward coupling for R_SERtpp | cytosol | - | - | -
transformed Gibbs energy of reaction for SERtpp | ∆rG' for R_SERtpp ⇌ ∆rG' forward coupling for R_SERtpp | cytosol | - | - | -
forward use variable for QUINDHyi | 1000 flux forward coupling for R_QUINDHyi → 1000 ∆rG' forward coupling for R_QUINDHyi | cytosol | - | - | -
transformed Gibbs energy of reaction for QUINDHyi | ∆rG' for R_QUINDHyi ⇌ ∆rG' forward coupling for R_QUINDHyi | cytosol | - | - | -
reverse use variable for RHMND | 1000 flux reverse coupling for R_RHMND → 1000 ∆rG' reverse coupling for R_RHMND + simultaneous use for R_RHMND | cytosol | - | - | -
transformed Gibbs energy of reaction for RHMND | ∆rG' for R_RHMND + ∆rG' reverse coupling for R_RHMND ⇌ ∆rG' forward coupling for R_RHMND | cytosol | - | - | -
forward use variable for RHMND | 1000 flux forward coupling for R_RHMND → 1000 ∆rG' forward coupling for R_RHMND + simultaneous use for R_RHMND | cytosol | - | - | -
forward use variable for 3HBZCT | 1000 flux forward coupling for R_3HBZCT → 1000 ∆rG' forward coupling for R_3HBZCT | cytosol | - | - | -
forward use variable for THRt2rpp | 1000 flux forward coupling for R_THRt2rpp → 1000 ∆rG' forward coupling for R_THRt2rpp | cytosol | - | - | -
transformed Gibbs energy of reaction for THRt2rpp | ∆rG' for R_THRt2rpp ⇌ ∆rG' forward coupling for R_THRt2rpp | cytosol | - | - | -
forward use variable for SERt2rpp | 1000 flux forward coupling for R_SERt2rpp → 1000 ∆rG' forward coupling for R_SERt2rpp | cytosol | - | - | -
transformed Gibbs energy of reaction for SERt2rpp | ∆rG' for R_SERt2rpp ⇌ ∆rG' forward coupling for R_SERt2rpp | cytosol | - | - | -
forward use variable for DHGLYH | 1000 flux forward coupling for R_DHGLYH → 1000 ∆rG' forward coupling for R_DHGLYH | cytosol | - | - | -
transformed Gibbs energy of reaction for DHGLYH | ∆rG' for R_DHGLYH ⇌ ∆rG' forward coupling for R_DHGLYH | cytosol | - | - | -
forward use variable for 4HTHRK | 1000 flux forward coupling for R_4HTHRK → 1000 ∆rG' forward coupling for R_4HTHRK | cytosol | - | - | -
transformed Gibbs energy of reaction for 4HTHRK | ∆rG' for R_4HTHRK ⇌ ∆rG' forward coupling for R_4HTHRK | cytosol | - | - | -
forward use variable for ACOAD1f | 1000 flux forward coupling for R_ACOAD1f → 1000 ∆rG' forward coupling for R_ACOAD1f | cytosol | - | - | -
transformed Gibbs energy of reaction for ACOAD1f | ∆rG' for R_ACOAD1f ⇌ ∆rG' forward coupling for R_ACOAD1f | cytosol | - | - | -
forward use variable for APH120 | 1000 flux forward coupling for R_APH120 → 1000 ∆rG' forward coupling for R_APH120 | cytosol | - | - | -
transformed Gibbs energy of reaction for APH120 | ∆rG' for R_APH120 ⇌ ∆rG' forward coupling for R_APH120 | cytosol | - | - | -
forward use variable for URATEtpp | 1000 flux forward coupling for R_URATEtpp → 1000 ∆rG' forward coupling for R_URATEtpp | cytosol | - | - | -
transformed Gibbs energy of reaction for URATEtpp | ∆rG' for R_URATEtpp ⇌ ∆rG' forward coupling for R_URATEtpp | cytosol | - | - | -
forward use variable for URAtpp | 1000 flux forward coupling for R_URAtpp → 1000 ∆rG' forward coupling for R_URAtpp | cytosol | - | - | -
transformed Gibbs energy of reaction for URAtpp | ∆rG' for R_URAtpp ⇌ ∆rG' forward coupling for R_URAtpp | cytosol | - | - | -
reverse use variable for ASPtpp | 1000 flux reverse coupling for R_ASPtpp → 1000 ∆rG' reverse coupling for R_ASPtpp + simultaneous use for R_ASPtpp | cytosol | - | - | -
transformed Gibbs energy of reaction for ASPtpp | ∆rG' for R_ASPtpp + ∆rG' reverse coupling for R_ASPtpp ⇌ ∆rG' forward coupling for R_ASPtpp | cytosol | - | - | -
forward use variable for ASPtpp | 1000 flux forward coupling for R_ASPtpp → 1000 ∆rG' forward coupling for R_ASPtpp + simultaneous use for R_ASPtpp | cytosol | - | - | -
reverse use variable for FUMt1pp | 1000 flux reverse coupling for R_FUMt1pp → 1000 ∆rG' reverse coupling for R_FUMt1pp + simultaneous use for R_FUMt1pp | cytosol | - | - | -
transformed Gibbs energy of reaction for FUMt1pp | ∆rG' for R_FUMt1pp + ∆rG' reverse coupling for R_FUMt1pp ⇌ ∆rG' forward coupling for R_FUMt1pp | cytosol | - | - | -
forward use variable for FUMt1pp | 1000 flux forward coupling for R_FUMt1pp → 1000 ∆rG' forward coupling for R_FUMt1pp + simultaneous use for R_FUMt1pp | cytosol | - | - | -
reverse use variable for SUCCt1pp | 1000 flux reverse coupling for R_SUCCt1pp → 1000 ∆rG' reverse coupling for R_SUCCt1pp + simultaneous use for R_SUCCt1pp | cytosol | - | - | -
transformed Gibbs energy of reaction for SUCCt1pp | ∆rG' for R_SUCCt1pp + ∆rG' reverse coupling for R_SUCCt1pp ⇌ ∆rG' forward coupling for R_SUCCt1pp | cytosol | - | - | -
forward use variable for SUCCt1pp | 1000 flux forward coupling for R_SUCCt1pp → 1000 ∆rG' forward coupling for R_SUCCt1pp + simultaneous use for R_SUCCt1pp | cytosol | - | - | -
forward use variable for QUINDH | 1000 flux forward coupling for R_QUINDH → 1000 ∆rG' forward coupling for R_QUINDH | cytosol | - | - | -
transformed Gibbs energy of reaction for QUINDH | ∆rG' for R_QUINDH ⇌ ∆rG' forward coupling for R_QUINDH | cytosol | - | - | -
forward use variable for PETNT181pp | 1000 flux forward coupling for R_PETNT181pp → 1000 ∆rG' forward coupling for R_PETNT181pp | cytosol | - | - | -
transformed Gibbs energy of reaction for PETNT181pp | ∆rG' for R_PETNT181pp ⇌ ∆rG' forward coupling for R_PETNT181pp | cytosol | - | - | -
forward use variable for LCARSyi | 1000 flux forward coupling for R_LCARSyi → 1000 ∆rG' forward coupling for R_LCARSyi | cytosol | - | - | -
transformed Gibbs energy of reaction for LCARSyi | ∆rG' for R_LCARSyi ⇌ ∆rG' forward coupling for R_LCARSyi | cytosol | - | - | -
forward use variable for OMMBLHXy | 1000 flux forward coupling for R_OMMBLHXy → 1000 ∆rG' forward coupling for R_OMMBLHXy | cytosol | - | - | -
transformed Gibbs energy of reaction for OMMBLHXy | ∆rG' for R_OMMBLHXy ⇌ ∆rG' forward coupling for R_OMMBLHXy | cytosol | - | - | -
forward use variable for OPHHXy | 1000 flux forward coupling for R_OPHHXy → 1000 ∆rG' forward coupling for R_OPHHXy | cytosol | - | - | -
transformed Gibbs energy of reaction for OPHHXy | ∆rG' for R_OPHHXy ⇌ ∆rG' forward coupling for R_OPHHXy | cytosol | - | - | -
forward use variable for PROD3 | 1000 flux forward coupling for R_PROD3 → 1000 ∆rG' forward coupling for R_PROD3 | cytosol | - | - | -
transformed Gibbs energy of reaction for PROD3 | ∆rG' for R_PROD3 ⇌ ∆rG' forward coupling for R_PROD3 | cytosol | - | - | -
reverse use variable for NOVBCNtex | 1000 flux reverse coupling for R_NOVBCNtex → 1000 ∆rG' reverse coupling for R_NOVBCNtex + simultaneous use for R_NOVBCNtex | cytosol | - | - | -
transformed Gibbs energy of reaction for NOVBCNtex | ∆rG' for R_NOVBCNtex + ∆rG' reverse coupling for R_NOVBCNtex ⇌ ∆rG' forward coupling for R_NOVBCNtex | cytosol | - | - | -
forward use variable for NOVBCNtex | 1000 flux forward coupling for R_NOVBCNtex → 1000 ∆rG' forward coupling for R_NOVBCNtex + simultaneous use for R_NOVBCNtex | cytosol | - | - | -
forward use variable for F1PP | 1000 flux forward coupling for R_F1PP → 1000 ∆rG' forward coupling for R_F1PP | cytosol | - | - | -
transformed Gibbs energy of reaction for F1PP | ∆rG' for R_F1PP ⇌ ∆rG' forward coupling for R_F1PP | cytosol | - | - | -
forward use variable for ACP1p | 1000 flux forward coupling for R_ACP1p → 1000 ∆rG' forward coupling for R_ACP1p | cytosol | - | - | -
transformed Gibbs energy of reaction for ACP1p | ∆rG' for R_ACP1p ⇌ ∆rG' forward coupling for R_ACP1p | cytosol | - | - | -
forward use variable for 3HPADHi | 1000 flux forward coupling for R_3HPADHi → 1000 ∆rG' forward coupling for R_3HPADHi | cytosol | - | - | -
transformed Gibbs energy of reaction for 3HPADHi | ∆rG' for R_3HPADHi ⇌ ∆rG' forward coupling for R_3HPADHi | cytosol | - | - | -
reverse use variable for QUIN2tex | 1000 flux reverse coupling for R_QUIN2tex → 1000 ∆rG' reverse coupling for R_QUIN2tex + simultaneous use for R_QUIN2tex | cytosol | - | - | -
transformed Gibbs energy of reaction for QUIN2tex | ∆rG' for R_QUIN2tex + ∆rG' reverse coupling for R_QUIN2tex ⇌ ∆rG' forward coupling for R_QUIN2tex | cytosol | - | - | -
forward use variable for QUIN2tex | 1000 flux forward coupling for R_QUIN2tex → 1000 ∆rG' forward coupling for R_QUIN2tex + simultaneous use for R_QUIN2tex | cytosol | - | - | -
reverse use variable for FORCT | 1000 flux reverse coupling for R_FORCT → 1000 ∆rG' reverse coupling for R_FORCT + simultaneous use for R_FORCT | cytosol | - | - | -
transformed Gibbs energy of reaction for FORCT | ∆rG' for R_FORCT + ∆rG' reverse coupling for R_FORCT ⇌ ∆rG' forward coupling for R_FORCT | cytosol | - | - | -
forward use variable for FORCT | 1000 flux forward coupling for R_FORCT → 1000 ∆rG' forward coupling for R_FORCT + simultaneous use for R_FORCT | cytosol | - | - | -
forward use variable for VALt2rpp | 1000 flux forward coupling for R_VALt2rpp → 1000 ∆rG' forward coupling for R_VALt2rpp | cytosol | - | - | -
transformed Gibbs energy of reaction for VALt2rpp | ∆rG' for R_VALt2rpp ⇌ ∆rG' forward coupling for R_VALt2rpp | cytosol | - | - | -
forward use variable for DHPTDCs2 | 1000 flux forward coupling for R_DHPTDCs2 → 1000 ∆rG' forward coupling for R_DHPTDCs2 | cytosol | - | - | -
transformed Gibbs energy of reaction for DHPTDCs2 | ∆rG' for R_DHPTDCs2 ⇌ ∆rG' forward coupling for R_DHPTDCs2 | cytosol | - | - | -
forward use variable for VALt3pp | 1000 flux forward coupling for R_VALt3pp → 1000 ∆rG' forward coupling for R_VALt3pp | cytosol | - | - | -
transformed Gibbs energy of reaction for VALt3pp | ∆rG' for R_VALt3pp ⇌ ∆rG' forward coupling for R_VALt3pp | cytosol | - | - | -
forward use variable for PACCOAE | 1000 flux forward coupling for R_PACCOAE → 1000 ∆rG' forward coupling for R_PACCOAE | cytosol | - | - | -
transformed Gibbs energy of reaction for PACCOAE | ∆rG' for R_PACCOAE ⇌ ∆rG' forward coupling for R_PACCOAE | cytosol | - | - | -
reverse use variable for HADPCOADH3 | 1000 flux reverse coupling for R_HADPCOADH3 → 1000 ∆rG' reverse coupling for R_HADPCOADH3 + simultaneous use for R_HADPCOADH3 | cytosol | - | - | -
transformed Gibbs energy of reaction for HADPCOADH3 | ∆rG' for R_HADPCOADH3 + ∆rG' reverse coupling for R_HADPCOADH3 ⇌ ∆rG' forward coupling for R_HADPCOADH3 | cytosol | - | - | -
forward use variable for HADPCOADH3 | 1000 flux forward coupling for R_HADPCOADH3 → 1000 ∆rG' forward coupling for R_HADPCOADH3 + simultaneous use for R_HADPCOADH3 | cytosol | - | - | -
forward use variable for O16A4COLIPAabctex | 1000 flux forward coupling for R_O16A4COLIPAabctex → 1000 ∆rG' forward coupling for R_O16A4COLIPAabctex | cytosol | - | - | -
transformed Gibbs energy of reaction for O16A4COLIPAabctex | ∆rG' for R_O16A4COLIPAabctex ⇌ ∆rG' forward coupling for R_O16A4COLIPAabctex | cytosol | - | - | -
forward use variable for COLIPAabctex | 1000 flux forward coupling for R_COLIPAabctex → 1000 ∆rG' forward coupling for R_COLIPAabctex | cytosol | - | - | -
transformed Gibbs energy of reaction for COLIPAabctex | ∆rG' for R_COLIPAabctex ⇌ ∆rG' forward coupling for R_COLIPAabctex | cytosol | - | - | -
forward use variable for ENLIPAabctex | 1000 flux forward coupling for R_ENLIPAabctex → 1000 ∆rG' forward coupling for R_ENLIPAabctex | cytosol | - | - | -
transformed Gibbs energy of reaction for ENLIPAabctex | ∆rG' for R_ENLIPAabctex ⇌ ∆rG' forward coupling for R_ENLIPAabctex | cytosol | - | - | -
forward use variable for PYROX | 1000 flux forward coupling for R_PYROX → 1000 ∆rG' forward coupling for R_PYROX | cytosol | - | - | -
transformed Gibbs energy of reaction for PYROX | ∆rG' for R_PYROX ⇌ ∆rG' forward coupling for R_PYROX | cytosol | - | - | -
reverse use variable for 4HBZtex | 1000 flux reverse coupling for R_4HBZtex → 1000 ∆rG' reverse coupling for R_4HBZtex + simultaneous use for R_4HBZtex | cytosol | - | - | -
transformed Gibbs energy of reaction for 4HBZtex | ∆rG' for R_4HBZtex + ∆rG' reverse coupling for R_4HBZtex ⇌ ∆rG' forward coupling for R_4HBZtex | cytosol | - | - | -
forward use variable for 4HBZtex | 1000 flux forward coupling for R_4HBZtex → 1000 ∆rG' forward coupling for R_4HBZtex + simultaneous use for R_4HBZtex | cytosol | - | - | -
forward use variable for 4HBtpp | 1000 flux forward coupling for R_4HBtpp → 1000 ∆rG' forward coupling for R_4HBtpp | cytosol | - | - | -
transformed Gibbs energy of reaction for 4HBtpp | ∆rG' for R_4HBtpp ⇌ ∆rG' forward coupling for R_4HBtpp | cytosol | - | - | -
log reactant concentration of M_dhor__S_c | → 5.70801 ∆rG' for R_DHORTS + 5.70801 ∆rG' for R_DHORD5 + 5.70801 ∆rG' for R_DHORD2 + 5.70801 ∆rG' for R_DHORDfum | cytosol | - | - | -
log reactant concentration of M_orot_c | 5.70801 ∆rG' for R_DHORD5 + 5.70801 ∆rG' for R_ORPT + 5.70801 ∆rG' for R_DHORD2 + 5.70801 ∆rG' for R_DHORDfum + 5.70801 ∆rG' for R_OROTt2_2pp → | cytosol | - | - | -
log reactant concentration of M_q8h2_c | 5.70801 ∆rG' for R_GLYCTO2 + 5.70801 ∆rG' for R_G3PD5 + 5.70801 ∆rG' for R_POX + 5.70801 ∆rG' for R_DMQMT + 5.70801 ∆rG' for R_DHORD2 + 5.70801 ∆rG' for R_MDH2 + 5.70801 ∆rG' for R_NADH5 + 5.70801 ∆rG' for R_GLCDpp + 5.70801 ∆rG' for R_ASPO3 + 5.70801 ∆rG' for R_L_LACD2 + 5.70801 ∆rG' for R_NADPHQR2 + 5.70801 ∆rG' for R_LDH_D2 + 5.70801 ∆rG' for R_HYD1pp + 5.70801 ∆rG' for R_SUCDi + 5.70801 ∆rG' for R_NADH16pp + 5.70801 ∆rG' for R_FDH4pp + 5.70801 ∆rG' for R_PROD3 → 5.70801 ∆rG' for R_NO3R1bpp + 5.70801 ∆rG' for R_CYTBDpp + 17.124 ∆rG' for R_NTRIR3pp + 5.70801 ∆rG' for R_NO3R1pp + 5.70801 ∆rG' for R_QMO2 + 5.70801 ∆rG' for R_CYTBO3_4pp | cytosol | - | - | -
log reactant concentration of M_q8_c | 5.70801 ∆rG' for R_NO3R1bpp + 5.70801 ∆rG' for R_CYTBDpp + 17.124 ∆rG' for R_NTRIR3pp + 5.70801 ∆rG' for R_NO3R1pp + 5.70801 ∆rG' for R_QMO2 + 5.70801 ∆rG' for R_CYTBO3_4pp → 5.70801 ∆rG' for R_GLYCTO2 + 5.70801 ∆rG' for R_G3PD5 + 5.70801 ∆rG' for R_POX + 5.70801 ∆rG' for R_DHORD2 + 5.70801 ∆rG' for R_MDH2 + 5.70801 ∆rG' for R_NADH5 + 5.70801 ∆rG' for R_GLCDpp + 5.70801 ∆rG' for R_ASPO3 + 5.70801 ∆rG' for R_L_LACD2 + 5.70801 ∆rG' for R_NADPHQR2 + 5.70801 ∆rG' for R_LDH_D2 + 5.70801 ∆rG' for R_HYD1pp + 5.70801 ∆rG' for R_SUCDi + 5.70801 ∆rG' for R_NADH16pp + 5.70801 ∆rG' for R_FDH4pp + 5.70801 ∆rG' for R_PROD3 | cytosol | - | - | -
log reactant concentration of M_iasp_c | 5.70801 ∆rG' for R_ASPO3 + 5.70801 ∆rG' for R_ASPO5 + 5.70801 ∆rG' for R_ASPO4 + 5.70801 ∆rG' for R_ASPO6 → 5.70801 ∆rG' for R_QULNS | cytosol | - | - | -
log reactant concentration of M_pi_c | 5.70801 ∆rG' for R_G5SD + 11.416 ∆rG' for R_PPA + 5.70801 ∆rG' for R_ACP1_FMN + 5.70801 ∆rG' for R_NDP3 + 5.70801 ∆rG' for R_CDPPH + 5.70801 ∆rG' for R_NDP7 + 5.70801 ∆rG' for R_FBP + 5.70801 ∆rG' for R_PMDPHT + 5.70801 ∆rG' for R_RBFSa + 5.70801 ∆rG' for R_PSCVT + 5.70801 ∆rG' for R_G1PP + 5.70801 ∆rG' for R_CHORS + 5.70801 ∆rG' for R_MGSA + 5.70801 ∆rG' for R_PPS + 5.70801 ∆rG' for R_ACCOAC + 5.70801 ∆rG' for R_NTD2 + 5.70801 ∆rG' for R_NTD4 + 5.70801 ∆rG' for R_NTD5 + 5.70801 ∆rG' for R_NTD6 + 5.70801 ∆rG' for R_PYDXPP + 5.70801 ∆rG' for R_PDXPP + 5.70801 ∆rG' for R_UAGCVT + 5.70801 ∆rG' for R_PPC + 5.70801 ∆rG' for R_G3PT + 5.70801 ∆rG' for R_DNMPPA + 5.70801 ∆rG' for R_SADT2 + 5.70801 ∆rG' for R_PGLYCP + 5.70801 ∆rG' for R_RZ5PP + 5.70801 ∆rG' for R_NTD9 + 5.70801 ∆rG' for R_CTPS2 + 5.70801 ∆rG' for R_NTD1 + 5.70801 ∆rG' for R_NTD7 + 5.70801 ∆rG' for R_GMHEPPA + 5.70801 ∆rG' for R_NTD10 + 5.70801 ∆rG' for R_ADSS + 5.70801 ∆rG' for R_ASPCT + 5.70801 ∆rG' for R_KDOPS + 5.70801 ∆rG' for R_KDOPP + 5.70801 ∆rG' for R_GSPMDS + 5.70801 ∆rG' for R_THRS + 5.70801 ∆rG' for R_DDPA + 5.70801 ∆rG' for R_TRE6PP + 5.70801 ∆rG' for R_ACCOAL + 5.70801 ∆rG' for R_UAAGDS + 5.70801 ∆rG' for R_UAMAS + 5.70801 ∆rG' for R_UAMAGS + 5.70801 ∆rG' for R_UGMDDS + 5.70801 ∆rG' for R_DBTS + 5.70801 ∆rG' for R_GART + 5.70801 ∆rG' for R_GLUCYS + 5.70801 ∆rG' for R_BPNT + 5.70801 ∆rG' for R_OCBT + 5.70801 ∆rG' for R_METAT + 5.70801 ∆rG' for R_PDX5PS + 5.70801 ∆rG' for R_PRAGSr + 5.70801 ∆rG' for R_PRFGS + 5.70801 ∆rG' for R_MAN1PT2 + 5.70801 ∆rG' for R_AIRC2 + 5.70801 ∆rG' for R_MI1PP + 5.70801 ∆rG' for R_NTP3 + 5.70801 ∆rG' for R_CBPS + 5.70801 ∆rG' for R_PSP_L + 5.70801 ∆rG' for R_SULabcpp + 5.70801 ∆rG' for R_TSULabcpp + 5.70801 ∆rG' for R_TAURabcpp + 5.70801 ∆rG' for R_THMabcpp + 5.70801 ∆rG' for R_THRabcpp + 5.70801 ∆rG' for R_VALabcpp + 5.70801 ∆rG' for R_XYLabcpp + 5.70801 ∆rG' for R_UDCPDP + 5.70801 ∆rG' for R_DAPabcpp + 5.70801 ∆rG' for R_ARGabcpp + 5.70801 ∆rG' for R_ALAabcpp + 5.70801 ∆rG' for R_ALLabcpp + 5.70801 ∆rG' for R_ARBabcpp + 5.70801 ∆rG' for R_ASPabcpp + 5.70801 ∆rG' for R_DHFS + 5.70801 ∆rG' for R_CHLabcpp + 5.70801 ∆rG' for R_FE2abcpp + 5.70801 ∆rG' for R_CYSabcpp + 5.70801 ∆rG' for R_CYSabc2pp + 5.70801 ∆rG' for R_BUTSO3abcpp + 5.70801 ∆rG' for R_ETHSO3abcpp + 5.70801 ∆rG' for R_PRASCSi + 5.70801 ∆rG' for R_QULNS + 5.70801 ∆rG' for R_ALKP + 5.70801 ∆rG' for R_SULFACabcpp + 5.70801 ∆rG' for R_LIPAabcpp + 5.70801 ∆rG' for R_LIPACabcpp + 5.70801 ∆rG' for R_ISETACabcpp + 5.70801 ∆rG' for R_MSO3abcpp + 5.70801 ∆rG' for R_TDP + 5.70801 ∆rG' for R_3PEPTabcpp + 5.70801 ∆rG' for R_4PEPTabcpp + 5.70801 ∆rG' for R_LEUabcpp + 5.70801 ∆rG' for R_MALTabcpp + 5.70801 ∆rG' for R_MALTHXabcpp + 5.70801 ∆rG' for R_MALTPTabcpp + 5.70801 ∆rG' for R_MALTTRabcpp + 5.70801 ∆rG' for R_MALTTTRabcpp + 5.70801 ∆rG' for R_METabcpp + 5.70801 ∆rG' for R_GGPTRCS + 5.70801 ∆rG' for R_MN6PP + 5.70801 ∆rG' for R_F6PP + 5.70801 ∆rG' for R_ORNabcpp + 11.416 ∆rG' for R_PIuabcpp + 5.70801 ∆rG' for R_METDabcpp + 5.70801 ∆rG' for R_ILEabcpp + 5.70801 ∆rG' for R_PROabcpp + 5.70801 ∆rG' for R_PTRCabcpp + 5.70801 ∆rG' for R_NTD12 + 5.70801 ∆rG' for R_CRNabcpp + 5.70801 ∆rG' for R_CRNDabcpp + 5.70801 ∆rG' for R_RIBabcpp + 5.70801 ∆rG' for R_GLYBabcpp + 5.70801 ∆rG' for R_GLNabcpp + 5.70801 ∆rG' for R_GLUabcpp + 5.70801 ∆rG' for R_HISabcpp + 5.70801 ∆rG' for R_LYSabcpp + 5.70801 ∆rG' for R_HYPOE + 5.70801 ∆rG' for R_GLYC3Pabcpp + 5.70801 ∆rG' for R_SPMDabcpp + 5.70801 ∆rG' for R_ATPM + 5.70801 ∆rG' for R_NADPPPS + 5.70801 ∆rG' for R_NTD3 + 5.70801 ∆rG' for R_NAMNPP + 5.70801 ∆rG' for R_GTPDPDP + 5.70801 ∆rG' for R_GALabcpp + 5.70801 ∆rG' for R_NTP5 + 5.70801 ∆rG' for R_NTD8 + 5.70801 ∆rG' for R_G6PP + 5.70801 ∆rG' for R_GLNS + 5.70801 ∆rG' for R_GTHS + 5.70801 ∆rG' for R_ALAALAr + 5.70801 ∆rG' for R_CYSDabcpp + 5.70801 ∆rG' for R_GLCabcpp + 5.70801 ∆rG' for R_R5PP + 5.70801 ∆rG' for R_SUCOAS + 5.70801 ∆rG' for R_NTP1 + 5.70801 ∆rG' for R_NTP10 + 5.70801 ∆rG' for R_PRAIS + 5.70801 ∆rG' for R_G3PGabcpp + 5.70801 ∆rG' for R_G3PIabcpp + 5.70801 ∆rG' for R_HISTP + 5.70801 ∆rG' for R_G3PSabcpp + 5.70801 ∆rG' for R_NTD11 + 5.70801 ∆rG' for R_DHQS + 5.70801 ∆rG' for R_PG161abcpp + 5.70801 ∆rG' for R_PGP120abcpp + 5.70801 ∆rG' for R_PGP161abcpp + 5.70801 ∆rG' for R_PGP181abcpp + 5.70801 ∆rG' for R_PA120abcpp + 5.70801 ∆rG' for R_PA160abcpp + 5.70801 ∆rG' for R_ALAALAabcpp + 5.70801 ∆rG' for R_G3PEabcpp + 5.70801 ∆rG' for R_G3PCabcpp + 5.70801 ∆rG' for R_PA181abcpp + 5.70801 ∆rG' for R_PROGLYabcpp + 5.70801 ∆rG' for R_GTHRDabcpp + 5.70801 ∆rG' for R_PG160abcpp + 5.70801 ∆rG' for R_PGP140abcpp + 5.70801 ∆rG' for R_2DOXG6PP + 5.70801 ∆rG' for R_K2L4Aabcpp + 5.70801 ∆rG' for R_PGPP120 + 5.70801 ∆rG' for R_COLIPAabcpp + 5.70801 ∆rG' for R_PGPP160 + 5.70801 ∆rG' for R_PGPP180 + 5.70801 ∆rG' for R_PGPP161 + 5.70801 ∆rG' for R_PGPP181 + 5.70801 ∆rG' for R_NTP12 + 5.70801 ∆rG' for R_PE141abcpp + 5.70801 ∆rG' for R_PE160abcpp + 5.70801 ∆rG' for R_PE161abcpp + 5.70801 ∆rG' for R_PG140abcpp + 5.70801 ∆rG' for R_PG141abcpp + 5.70801 ∆rG' for R_PG180abcpp + 5.70801 ∆rG' for R_PG181abcpp + 5.70801 ∆rG' for R_PGP141abcpp + 5.70801 ∆rG' for R_PGP160abcpp + 5.70801 ∆rG' for R_PGP180abcpp + 5.70801 ∆rG' for R_PA140abcpp + 5.70801 ∆rG' for R_PGPP140 + 5.70801 ∆rG' for R_PGPP141 + 5.70801 ∆rG' for R_PG120abcpp + 5.70801 ∆rG' for R_PE140abcpp + 5.70801 ∆rG' for R_PAPA160 + 5.70801 ∆rG' for R_PAPA180 + 5.70801 ∆rG' for R_PAPA181 + 5.70801 ∆rG' for R_PA141abcpp + 5.70801 ∆rG' for R_PA161abcpp + 5.70801 ∆rG' for R_PA180abcpp + 5.70801 ∆rG' for R_PE120abcpp + 5.70801 ∆rG' for R_PE180abcpp + 5.70801 ∆rG' for R_PAPA140 + 5.70801 ∆rG' for R_PAPA141 + 5.70801 ∆rG' for R_PAPA161 + 5.70801 ∆rG' for R_CGLYabcpp + 5.70801 ∆rG' for R_PAPA120 + 5.70801 ∆rG' for R_PE181abcpp + 5.70801 ∆rG' for R_NTP11 + 5.70801 ∆rG' for R_GTHRDabc2pp + 11.416 ∆rG' for R_OMMBLHX3 + 5.70801 ∆rG' for R_UM4PL + 5.70801 ∆rG' for R_2MAHMP + 11.416 ∆rG' for R_OPHHX3 + 5.70801 ∆rG' for R_CRNDCAL2 + 5.70801 ∆rG' for R_CRNCAL2 + 5.70801 ∆rG' for R_UM3PL + 5.70801 ∆rG' for R_FE3abcpp + 5.70801 ∆rG' for R_LIPAabctex + 5.70801 ∆rG' for R_CLIPAabctex + 5.70801 ∆rG' for R_K2L4Aabctex + 5.70801 ∆rG' for R_APG3PAT140 + 5.70801 ∆rG' for R_APG3PAT141 + 5.70801 ∆rG' for R_APG3PAT181 + 5.70801 ∆rG' for R_APH140 + 5.70801 ∆rG' for R_APH160 + 5.70801 ∆rG' for R_CCGS + 5.70801 ∆rG' for R_APG3PAT160 + 5.70801 ∆rG' for R_APG3PAT161 + 5.70801 ∆rG' for R_APG3PAT180 + 5.70801 ∆rG' for R_ACOLIPAabctex + 5.70801 ∆rG' for R_ECA4COLIPAabctex + 5.70801 ∆rG' for R_GNP + 5.70801 ∆rG' for R_ThDPAT + 5.70801 ∆rG' for R_APH141 + 5.70801 ∆rG' for R_G2PP + 5.70801 ∆rG' for R_APH161 + 5.70801 ∆rG' for R_GLYC2Pabcpp + 5.70801 ∆rG' for R_APH180 + 5.70801 ∆rG' for R_APH181 + 5.70801 ∆rG' for R_PIt2rpp + 5.70801 ∆rG' for R_AI2abcpp + 5.70801 ∆rG' for R_E4PP + 5.70801 ∆rG' for R_RU5PP + 5.70801 ∆rG' for R_HPYRP + 5.70801 ∆rG' for R_APG3PAT120 + 5.70801 ∆rG' for R_APH120 + 5.70801 ∆rG' for R_F1PP + 5.70801 ∆rG' for R_O16A4COLIPAabctex + 5.70801 ∆rG' for R_COLIPAabctex + 5.70801 ∆rG' for R_ENLIPAabctex → 5.70801 ∆rG' for R_PYNP2r + 5.70801 ∆rG' for R_DURIPP + 5.70801 ∆rG' for R_PTAr + 5.70801 ∆rG' for R_TMDPP + 5.70801 ∆rG' for R_PUNP1 + 5.70801 ∆rG' for R_PUNP2 + 5.70801 ∆rG' for R_PUNP3 + 5.70801 ∆rG' for R_PUNP5 + 5.70801 ∆rG' for R_PUNP6 + 5.70801 ∆rG' for R_PUNP7 + 5.70801 ∆rG' for R_AGPR + 5.70801 ∆rG' for R_ASAD + 5.70801 ∆rG' for R_PTA2 + 5.70801 ∆rG' for R_GAPD + 5.70801 ∆rG' for R_MLTP3 + 5.70801 ∆rG' for R_MLTP2 + 5.70801 ∆rG' for R_ATPS4rpp + 11.416 ∆rG' for R_MAN6Pt6_2pp + 5.70801 ∆rG' for R_GLYC3Pt6pp + 5.70801 ∆rG' for R_PPK + 5.70801 ∆rG' for R_PUNP4 + 5.70801 ∆rG' for R_MLTP1 + 11.416 ∆rG' for R_G6Pt6_2pp + 5.70801 ∆rG' for R_OXAMTC + 11.416 ∆rG' for R_F6Pt6_2pp + 11.416 ∆rG' for R_GAM6Pt6_2pp + 5.70801 ∆rG' for R_PItpp | cytosol | - | - | -